A KEGG organism pathway
Organism: Clostridium botulinum F Langeland (Prokaryotes > Bacteria > Clostridia > Clostridium)
The steps and any description are KEGG's general ones. This genome's genes are matched to them by orthology.

Reaction sequence 1
1) Oxaloacetate + Acetyl-CoA <=> Citrate. Citrate + CoA <=> Acetyl-CoA + H2O + Oxaloacetate (R00351, EC 2.3.3.3). Catalysed by citrate (Re)-synthase: CLI_0502.
2) Citrate <=> Isocitrate. Citrate <=> cis-Aconitate + H2O (R01325, EC 4.2.1.3). Catalysed by aconitate hydratase: CLI_0503. Then: Isocitrate <=> cis-Aconitate + H2O (R01900, EC 4.2.1.3). Catalysed by aconitate hydratase: CLI_0503. Alternatively: Citrate <=> Isocitrate (R01324, EC 4.2.1.3). Catalysed by aconitate hydratase: CLI_0503.
3) Isocitrate <=> 2-Oxoglutarate. Isocitrate + NAD+ <=> 2-Oxoglutarate + CO2 + NADH + H+ (R00709, EC 1.1.1.41). Catalysed by isocitrate dehydrogenase (NAD+): CLI_0504.

Reaction sequence 2 (genes listed for only part of it)
1) Pyruvate + Thiamin diphosphate => 2-(alpha-Hydroxyethyl)thiamine diphosphate. Reaction R00014. No gene is listed for this step.
2) 2-(alpha-Hydroxyethyl)thiamine diphosphate + Enzyme N6-(lipoyl)lysine => [Dihydrolipoyllysine-residue acetyltransferase] S-acetyldihydrolipoyllysine + Thiamin diphosphate. Reaction R03270. No gene is listed for this step.
3) [Dihydrolipoyllysine-residue acetyltransferase] S-acetyldihydrolipoyllysine <=> Acetyl-CoA + Enzyme N6-(dihydrolipoyl)lysine. Acetyl-CoA + Enzyme N6-(dihydrolipoyl)lysine <=> CoA + [Dihydrolipoyllysine-residue acetyltransferase] S-acetyldihydrolipoyllysine (R02569, EC 2.3.1.12). Catalysed by pyruvate dehydrogenase E2 component (dihydrolipoyllysine-residue acetyltransferase): acoC (CLI_1710).
Alternative to steps 1-3: Pyruvate => Acetyl-CoA. Pyruvate + CoA + NAD+ <=> Acetyl-CoA + CO2 + NADH + H+ (R00209, EC 1.2.1.104). Catalysed by dihydrolipoyl dehydrogenase: acoL (CLI_1711), lpdA (CLI_0769); pyruvate dehydrogenase E2 component (dihydrolipoyllysine-residue acetyltransferase): acoC. Alternatively: 2 Reduced ferredoxin + Acetyl-CoA + CO2 + 2 H+ <=> 2 Oxidized ferredoxin + Pyruvate + CoA (R01196, EC 1.2.7.1, 1.2.7.11). Catalysed by 2-oxoglutarate/2-oxoacid ferredoxin oxidoreductase subunit alpha: CLI_3605; pyruvate-ferredoxin/flavodoxin oxidoreductase: CLI_1276, CLI_2810. Alternatively: Pyruvate + CoA + Oxidized flavodoxin <=> Acetyl-CoA + CO2 + Reduced flavodoxin (R10866, EC 1.2.8.1). Catalysed by pyruvate-ferredoxin/flavodoxin oxidoreductase: CLI_1276, CLI_2810.
4) Enzyme N6-(dihydrolipoyl)lysine <=> Enzyme N6-(lipoyl)lysine. Enzyme N6-(dihydrolipoyl)lysine + NAD+ <=> Enzyme N6-(lipoyl)lysine + NADH + H+ (R07618, EC 1.8.1.4). Catalysed by dihydrolipoyl dehydrogenase: acoL, lpdA.

Reaction sequence 3 (genes listed for only part of it)
1) Acetyl-CoA + Oxaloacetate <=> Citrate. Reaction R00351 (CLI_0502), as in step 1 of reaction sequence 1.
2) Citrate <=> Isocitrate. Reaction R01325 (CLI_0503), as in step 2 of reaction sequence 1. Then: Reaction R01900 (CLI_0503), as in step 2 of reaction sequence 1. Alternatively: Reaction R01324 (CLI_0503), as in step 2 of reaction sequence 1.
3) Isocitrate <=> 2-Oxoglutarate. Reaction R00709 (CLI_0504), as in step 3 of reaction sequence 1.
4) 2-Oxoglutarate + Enzyme N6-(lipoyl)lysine => [Dihydrolipoyllysine-residue succinyltransferase] S-succinyldihydrolipoyllysine. Reaction R00621 then R03316 or R01700. No gene is listed for this step.
5) [Dihydrolipoyllysine-residue succinyltransferase] S-succinyldihydrolipoyllysine <=> Succinyl-CoA + Enzyme N6-(dihydrolipoyl)lysine. Reaction R02570. No gene is listed for this step.
6) Enzyme N6-(dihydrolipoyl)lysine <=> Enzyme N6-(lipoyl)lysine. Reaction R07618 (acoL, lpdA), as in step 4 of reaction sequence 2.
Alternative to steps 4-5: 2-Oxoglutarate <=> Succinyl-CoA. 2 Reduced ferredoxin + Succinyl-CoA + CO2 + 2 H+ <=> 2 Oxidized ferredoxin + 2-Oxoglutarate + CoA (R01197, EC 1.2.7.11, 1.2.7.3). Catalysed by 2-oxoglutarate/2-oxoacid ferredoxin oxidoreductase subunit alpha: CLI_3605; 2-oxoglutarate ferredoxin oxidoreductase subunit delta: CLI_3606.
7) Succinyl-CoA <=> Succinate. Reaction R00405 or R00432 or R00727 or R10343. No gene is listed for this step.
8) Succinate <=> Fumarate. Reaction R02164. No gene is listed for this step.
9) Fumarate <=> (S)-Malate. (S)-Malate <=> Fumarate + H2O (R01082, EC 4.2.1.2). Catalysed by fumarate hydratase subunit alpha: CLI_3624; fumarate hydratase subunit beta: CLI_3623.
10) (S)-Malate => Oxaloacetate. Reaction R00342 or R00361. No gene is listed for this step.

Further reactions
Pyruvate => Oxaloacetate. ATP + Pyruvate + HCO3- <=> ADP + Orthophosphate + Oxaloacetate (R00344, EC 6.4.1.1). Catalysed by pyruvate carboxylase: pyc (CLI_3482).

The pathway described above: Citrate cycle (TCA cycle) - Clostridium botulinum F Langeland
KEGG pathway cbf00020
Class: Metabolism > Carbohydrate metabolism

Modules complete in this genome
Citrate cycle, first carbon oxidation, oxaloacetate => 2-oxoglutarate (M00010)
Pyruvate oxidation, pyruvate => acetyl-CoA (M00307)
